One subsystem of AGORA2 Bacillus cereus m1550, a genome-scale metabolic model of Bacillus cereus m1550, version 2.01: 5 reactions and 7 genes.

1. GTP Cyclohydrolase I, EC 3.5.4.16
   GTP + H2O → 7,8-dihydroneopterin 3-triphosphate(4-) + Formate + H+  (cytosol)
   Genes: 526969.3.1213_1.peg

2. 6-Pyruvoyltetrahydropterin Synthase, EC 4.2.3.12
   7,8-dihydroneopterin 3-triphosphate(4-) → 6-pyruvoyl-5,6,7,8-tetrahydropterin + triphosphate(5-)  (cytosol)
   Genes: WP_000368414.1

3. Tetrahydrobiopterin-4A-Carbinolamine Dehydratase
   4a-hydroxytetrahydrobiopterin → 6,7-dihydrobiopterin + H2O  (cytosol)
   Genes: WP_000979553.1 or BCERE0011_RS20830

4. 6, 7-Dihydropteridine Reductase, EC 1.5.1.34
   6,7-dihydrobiopterin + H+ + NADH → NAD+ + 5,6,7,8-tetrahydrobiopterin  (cytosol)
   Genes: WP_001170943.1 or BCERE0011_RS14240 or BCERE0011_RS15130

5. NADPH:6, 7-Dihydropteridine Oxidoreductase Ec:1.5.1.34
   6,7-dihydrobiopterin + H+ + NADPH → NADP+ + 5,6,7,8-tetrahydrobiopterin  (cytosol)
   Genes: BCERE0011_RS15130 or WP_001170943.1 or BCERE0011_RS14240

Genes: WP_001170943.1, BCERE0011_RS14240, BCERE0011_RS15130, 526969.3.1213_1.peg, WP_000368414.1, WP_000979553.1, BCERE0011_RS20830

Subsystem: Tetrahydrobiopterin metabolism